Organism: Saccharomyces cerevisiae S288C
Source: YMDB

## Proteins
Probable 1-acyl-sn-glycerol-3-phosphate acyltransferase (SLC1, YDL052C, P33333); Glycerol-3-phosphate O-acyltransferase 1 (GPT1, YBL011W, P32784); Glycerol-3-phosphate O-acyltransferase 2 (GPT2, YKR067W, P36148); Lysophospholipid acyltransferase (ALE1, YOR175C, Q08548); CDP-diacylglycerol--glycerol-3-phosphate 3-phosphatidyltransferase (PGS1, YCL004W, P25578); Phosphatidate cytidylyltransferase (CDS1, YBR029C, P38221); Cardiolipin synthase (CRD1, YDL142C, Q07560); Lipase 5 (TGL5, YOR081C, Q12043); Lipase 4 (TGL4, YKR089C, P36165); Phosphatidylglycerophosphatase GEP4, mitochondrial (GEP4, YHR100C, P38812); Taz1p (N1NWI7); Cld1p (N1P9W4); Mitochondrial distribution and morphology protein 35 (MDM35, YKL053C-A, O60200); Mitochondrial distribution and morphology protein 10 (MDM10, YAL010C, P18409); Maintenance of mitochondrial morphology protein 1 (MMM1, YLL006W, P41800); Mitochondrial distribution and morphology protein 34 (MDM34, YGL219C, P53083); Phosphatidate cytidylyltransferase, mitochondrial (TAM41, YGR046W, P53230); Protein UPS1, mitochondrial (UPS1, YLR193C, Q05776); Lysophosphatidic acid:oleoyl-CoA acyltransferase 1 (LOA1, YPR139C, Q06508); Mitochondrial distribution and morphology protein 12 (MDM12, YOL009C, Q92328)

## Metabolites
Coenzyme A; Glycerol 3-phosphate; Pyrophosphate; LPA(16:0/0:0); Cytidine triphosphate; Palmityl-CoA; Dihydroxyacetone phosphate; Cytidine monophosphate; NADPH; NADP; hexadec-2-enoyl-CoA; palmitoyl-CoA; hydron; water; phosphate; PA(16:0/16:1(9Z)); CL(15:0/15:0/18:0/22:1(9Z)); 1-MLCL(0:0/15:0/15:0/18:0); 2-MLCL(15:0/15:0/18:0/0:0); CDP-DG(15:0/15:0); CDP-DG(18:0/22:1(9Z)); PA(15:0/15:0); PGP(15:0/15:0); PG(15:0/15:0); Glycerone phosphate

## Reactions of these enzymes among the pathway's metabolites
1. PA(15:0/15:0) + Hydrogen Ion + Cytidine triphosphate => Pyrophosphate + CDP-DG(15:0/15:0); enzyme: Phosphatidate cytidylyltransferase (CDS1), Phosphatidate cytidylyltransferase, mitochondrial (TAM41)
2. CDP-DG(15:0/15:0) + Glycerol 3-phosphate => PGP(15:0/15:0) + Hydrogen Ion + Cytidine monophosphate; enzyme: CDP-diacylglycerol--glycerol-3-phosphate 3-phosphatidyltransferase (PGS1)
3. PGP(15:0/15:0) + Water => Phosphate + PG(15:0/15:0); enzyme: Phosphatidylglycerophosphatase GEP4, mitochondrial (GEP4)
4. PG(15:0/15:0) + CDP-DG(18:0/22:1(9Z)) => Cytidine monophosphate + Hydrogen Ion + CL(15:0/15:0/18:0/22:1(9Z)); enzyme: Cardiolipin synthase (CRD1)
5. CL(15:0/15:0/18:0/22:1(9Z)) => 1-MLCL(0:0/15:0/15:0/18:0); enzyme: Cld1p (N1P9W4)
6. 2-MLCL(15:0/15:0/18:0/0:0) => CL(15:0/15:0/18:0/22:1(9Z)); enzyme: Taz1p (N1NWI7)

Pathway: Cardiolipin Biosynthesis CL(15:0/15:0/18:0/22:1(9Z)) (PW011456)